Model Exported from COBRA Toolbox (hongzhonglu/yeast_GEM_multi_omics_analysis): Alanine, aspartate and glutamate metabolism
Organism: Saccharomyces cerevisiae S288C
12 reactions and 13 genes.

1. alanine glyoxylate aminotransferase
   glyoxylate + L-alanine → L-glycine + pyruvate  (cytoplasm)
   Genes: AGX1 [YFL030W]

2. aspartate transaminase
   2-oxoglutarate + L-aspartate ⇌ L-glutamate + oxaloacetate  (cytoplasm)
   Genes: AAT2 [YLR027C]

3. L-alanine transaminase
   2-oxoglutarate + L-alanine ⇌ L-glutamate + pyruvate  (cytoplasm)
   Genes: ALT1 [YLR089C]

4. Monoamide of a dicarboxylic acid amidohydrolase
   H2O + 2-Oxoglutaramate ⇌ 2-oxoglutarate + ammonium  (cytoplasm)
   Genes: NIT3 [YLR351C]
   Note: added after new annotation (PR #142)

5. 4-aminobutyrate transaminase
   2-oxoglutarate + gamma-aminobutyrate → L-glutamate + succinic semialdehyde  (cytoplasm)
   Genes: UGA1 [YGR019W]

6. aspartate transaminase
   2-oxoglutarate + L-aspartate ⇌ L-glutamate + oxaloacetate  (cytoplasm)
   Genes: AAT2 [YLR027C]

7. glutamate decarboxylase
   H+ + L-glutamate → CO2 + gamma-aminobutyrate  (cytoplasm)
   Genes: GAD1 [YMR250W]

8. glutamine synthetase
   ammonium + ATP + L-glutamate → ADP + H+ + L-glutamine + phosphate  (cytoplasm)
   Genes: GLN1 [YPR035W]

9. asparagine synthase (glutamine-hydrolysing)
   ATP + H2O + L-aspartate + L-glutamine → AMP + diphosphate + H+ + L-asparagine + L-glutamate  (cytoplasm)
   Genes: ASN2 [YGR124W] or ASN1 [YPR145W]

10. L-asparaginase
   H2O + L-asparagine → ammonium + L-aspartate  (cytoplasm)
   Genes: ASP1 [YDR321W]

11. succinate-semialdehyde dehydrogenase (NADP)
   H2O + NADP(+) + succinic semialdehyde → 2 H+ + NADPH + succinate  (cytoplasm)
   Genes: UGA2 [YBR006W]

12. glutamate dehydrogenase (NADP)
   2-oxoglutarate + ammonium + H+ + NADPH → H2O + L-glutamate + NADP(+)  (cytoplasm)
   Genes: GDH3 [YAL062W] or GDH1 [YOR375C]